Glutathione metabolism in Mycoplasmoides pneumoniae 54524
Subsystem of 1263757.3 (emmamglass/PATHGENN), a genome-scale metabolic model of Mycoplasmoides pneumoniae 54524. It holds 3 reactions and 2 genes.
The model file names no subsystems; reactions are grouped by the subsystem or pathway that their identifiers have in BiGG, VMH, KEGG or MetaCyc, so a group may be only a fragment of its pathway.
The model names genes by KEGG entries, such as mpn:MPN572. These are probably homologs, not this organism's own genes.

1. Cytosol Aminopeptidase (rxn31689_c), EC 3.4.11.1, 3.4.11.2, 3.4.11.23
   R-S-Cysteinylglycine + H2O ⇌ Glycine + R-S-Alanine  (cytosol)
   Genes: mpn:MPN572

2. L-cysteinylglycine dipeptidase (rxn32991_c), EC 3.4.11.1, 3.4.11.2, 3.4.11.23
   Cys-Gly + H2O ⇌ L-Cysteine + Glycine  (cytosol)
   Genes: mpn:MPN572

3. Glutathione Reductase (Nadph) (rxn32133_c), EC 1.6.4.2, 1.8.1.7
   Oxidized glutathione + NADPH + H+ ⇌ NADP + 2 GSH  (cytosol)
   Genes: cat:CA2559_02575